A KEGG organism pathway
Organism: Helicobacter pylori SouthAfrica7 (Prokaryotes > Bacteria > Campylobacterota > Helicobacter)
The steps and any description are KEGG's general ones. This genome's genes are matched to them by orthology.

## Reaction sequence 1
(1) L-Proline => (S)-1-Pyrroline-5-carboxylate. L-Proline + Quinone <=> (S)-1-Pyrroline-5-carboxylate + Hydroquinone (R01253, EC 1.5.5.2). Catalysed by RHH-type transcriptional regulator, proline utilization regulon repressor / proline dehydrogenase / delta 1-pyrroline-5-carboxylate dehydrogenase: HPSA_00265.
(2) (S)-1-Pyrroline-5-carboxylate <=> L-Glutamate 5-semialdehyde. L-Glutamate 5-semialdehyde <=> (S)-1-Pyrroline-5-carboxylate + H2O (R03314). Non-enzymatic.
(3) L-Glutamate 5-semialdehyde => L-Glutamate. L-Glutamate 5-semialdehyde + NADP+ + H2O <=> L-Glutamate + NADPH + H+ (R13148, EC 1.2.1.88). Catalysed by RHH-type transcriptional regulator, proline utilization regulon repressor / proline dehydrogenase / delta 1-pyrroline-5-carboxylate dehydrogenase: HPSA_00265.

## Reaction sequence 2 (genes listed for only part of it)
(1) L-Arginine => Agmatine. L-Arginine <=> Agmatine + CO2 (R00566, EC 4.1.1.19). Catalysed by arginine decarboxylase: HPSA_04985.
(2) Agmatine => Putrescine. Reaction R01157. No gene is listed for this step.
(3) New starting compound: S-Adenosyl-L-methionine => S-Adenosylmethioninamine. Reaction R00178. No gene is listed for this step.
(4) S-Adenosylmethioninamine + Putrescine => Spermidine. S-Adenosylmethioninamine + Putrescine <=> 5'-Methylthioadenosine + Spermidine (R01920, EC 2.5.1.16). Catalysed by spermidine synthase: speE (HPSA_04040).

## Further reactions
  (S)-1-Pyrroline-5-carboxylate <=> L-Proline. L-Proline + NADP+ <=> (S)-1-Pyrroline-5-carboxylate + NADPH + H+ (R01251, EC 1.5.1.2). Catalysed by pyrroline-5-carboxylate reductase: HPSA_05645.
  (S)-1-Pyrroline-5-carboxylate <=> L-Proline. L-Proline + NAD+ <=> (S)-1-Pyrroline-5-carboxylate + NADH + H+ (R01248, EC 1.5.1.2). Catalysed by pyrroline-5-carboxylate reductase: HPSA_05645.
  L-Arginine => L-Ornithine. L-Arginine + H2O <=> L-Ornithine + Urea (R00551, EC 3.5.3.1). Catalysed by arginase: HPSA_07370.
  4-Guanidinobutanamide => 4-Guanidinobutanoate. 4-Guanidinobutanamide + H2O <=> 4-Guanidinobutanoate + Ammonia (R03180, EC 3.5.1.4). Catalysed by amidase: amiE (HPSA_01495).
  Agmatine => N-Carbamoylputrescine. Agmatine + H2O <=> N-Carbamoylputrescine + Ammonia (R01416, EC 3.5.3.12). Catalysed by agmatine deiminase: HPSA_00240.
  N-Carbamoylputrescine => Putrescine. N-Carbamoylputrescine + H2O <=> Putrescine + CO2 + Ammonia (R01152, EC 3.5.1.53). Catalysed by N-carbamoylputrescine amidase: HPSA_03640.
  Agmatine => N1-[(S)-3-amino-3-carboxypropyl]agmatine. N1-[(S)-3-amino-3-carboxypropyl]agmatine + NADP+ + H2O <=> Agmatine + L-Aspartate 4-semialdehyde + NADPH + H+ (R13291, EC 1.5.1.55). Catalysed by carboxyaminopropylagmatine dehydrogenase: HPSA_07180.
  N1-[(S)-3-amino-3-carboxypropyl]agmatine => N1-(3-Aminopropyl)agmatine. N1-[(S)-3-amino-3-carboxypropyl]agmatine <=> N1-(3-Aminopropyl)agmatine + CO2 (R13284, EC 4.1.1.127). Catalysed by carboxyaminopropylagmatine decarboxylase: HPSA_00095.
  L-Glutamate 5-semialdehyde => L-Glutamate. L-Glutamate 5-semialdehyde + NAD+ + H2O <=> L-Glutamate + NADH + H+ (R00245, EC 1.2.1.88). Catalysed by RHH-type transcriptional regulator, proline utilization regulon repressor / proline dehydrogenase / delta 1-pyrroline-5-carboxylate dehydrogenase: HPSA_00265.
  (S)-1-Pyrroline-5-carboxylate => L-Glutamate. (S)-1-Pyrroline-5-carboxylate + NAD+ + 2 H2O <=> L-Glutamate + NADH + H+ (R00707, EC 1.2.1.88). Catalysed by RHH-type transcriptional regulator, proline utilization regulon repressor / proline dehydrogenase / delta 1-pyrroline-5-carboxylate dehydrogenase: HPSA_00265.
  L-1-Pyrroline-3-hydroxy-5-carboxylate => Hydroxyproline. Hydroxyproline + NAD+ <=> L-1-Pyrroline-3-hydroxy-5-carboxylate + NADH + H+ (R03291, EC 1.5.1.2). Catalysed by pyrroline-5-carboxylate reductase: HPSA_05645.
  L-1-Pyrroline-3-hydroxy-5-carboxylate => Hydroxyproline. Hydroxyproline + NADP+ <=> L-1-Pyrroline-3-hydroxy-5-carboxylate + NADPH + H+ (R03293, EC 1.5.1.2). Catalysed by pyrroline-5-carboxylate reductase: HPSA_05645.
  L-4-Hydroxyglutamate semialdehyde => L-erythro-4-Hydroxyglutamate. L-erythro-4-Hydroxyglutamate + NADH + H+ <=> L-4-Hydroxyglutamate semialdehyde + NAD+ + H2O (R05051, EC 1.2.1.88). Catalysed by RHH-type transcriptional regulator, proline utilization regulon repressor / proline dehydrogenase / delta 1-pyrroline-5-carboxylate dehydrogenase: HPSA_00265.
  L-erythro-4-Hydroxyglutamate => (4R)-4-Hydroxy-2-oxoglutarate. L-erythro-4-Hydroxyglutamate + 2-Oxoglutarate <=> (4R)-4-Hydroxy-2-oxoglutarate + L-Glutamate (R05052, EC 2.6.1.1). Catalysed by aspartate aminotransferase: HPSA_03195.
  L-1-Pyrroline-3-hydroxy-5-carboxylate => L-erythro-4-Hydroxyglutamate. L-1-Pyrroline-3-hydroxy-5-carboxylate + NAD+ + 2 H2O <=> L-erythro-4-Hydroxyglutamate + NADH + H+ (R04444, EC 1.2.1.88). Catalysed by RHH-type transcriptional regulator, proline utilization regulon repressor / proline dehydrogenase / delta 1-pyrroline-5-carboxylate dehydrogenase: HPSA_00265.
  L-1-Pyrroline-3-hydroxy-5-carboxylate => L-erythro-4-Hydroxyglutamate. L-1-Pyrroline-3-hydroxy-5-carboxylate + NADP+ + 2 H2O <=> L-erythro-4-Hydroxyglutamate + NADPH + H+ (R04445, EC 1.2.1.88). Catalysed by RHH-type transcriptional regulator, proline utilization regulon repressor / proline dehydrogenase / delta 1-pyrroline-5-carboxylate dehydrogenase: HPSA_00265.

Name of this pathway: Arginine and proline metabolism - Helicobacter pylori SouthAfrica7
KEGG pathway hes00330
Class: Metabolism > Amino acid metabolism

## Modules complete in this genome
  Proline degradation, proline => glutamate (M00970)
